548476.3 (emmamglass/ProbioticsAndWomensHealth): Transport
Organism: Corynebacterium aurimucosum ATCC 700975
41 reactions.
The model file names no subsystems; reactions are grouped by the subsystem or pathway that their identifiers have in BiGG, VMH, KEGG or MetaCyc, so a group may be only a fragment of its pathway.

1. Cotransport of L-leucine and H+
   2 H+ [extracellular] + 2 L-Leucine [extracellular] <=> 2 H+ [cytosol] + 2 L-Leucine [cytosol]

2. Chloride/Proton Antiport
   2 Cl- [extracellular] + H+ [extracellular] <=> H+ [cytosol] + 2 Cl- [cytosol]

3. JM_Cre_733
   Oxaloacetate [extracellular] + Citrate [extracellular] + H+ [extracellular] <=> Oxaloacetate [cytosol] + H+ [cytosol] + Citrate [cytosol]

4. Cotransport of L-cysteine and H+
   2 L-Cysteine [extracellular] + 2 H+ [extracellular] <=> 2 H+ [cytosol] + 2 L-Cysteine [cytosol]

5. L-proline transport via diffusion (extracellular to periplasm)
   L-Proline [extracellular] <=> L-Proline [cytosol]

6. Cotransport of L-phenylalanine and H+
   2 L-Phenylalanine [extracellular] + 2 H+ [extracellular] <=> 2 L-Phenylalanine [cytosol] + 2 H+ [cytosol]

7. Nonpolar-Amino-Acid-Transporting Atpase, EC 3.6.3.22
   L-Valine [extracellular] + H2O [extracellular] + ATP [cytosol] => ADP [cytosol] + Phosphate [cytosol] + H+ [cytosol] + L-Valine [cytosol]

8. Mg2+-Importing Atpase, EC 3.6.3.2, 7.2.2.m
   Mg [extracellular] + H2O [extracellular] + ATP [cytosol] => ADP [cytosol] + Phosphate [cytosol] + H+ [cytosol] + Mg [cytosol]

9. sulfate transport via sodium symport
   Sulfate [extracellular] + 2 Na+ [extracellular] <=> Sulfate [cytosol] + 2 Na+ [cytosol]

10. calcium efflux  via ABC system, EC 3.6.3.-, 3.6.3.8, 7.2.2.h
   Ca2+ [extracellular] + H2O [extracellular] + ATP [cytosol] <=> ADP [cytosol] + Phosphate [cytosol] + Ca2+ [cytosol] + H+ [cytosol]

11. Cotransport of L-methionine and H+
   2 L-Methionine [extracellular] + 2 H+ [extracellular] <=> 2 L-Methionine [cytosol] + 2 H+ [cytosol]

12. Thiamine Transport Via Abc System, EC 7.6.2.p
   Thiamin [extracellular] + H2O [extracellular] + ATP [cytosol] => ADP [cytosol] + Phosphate [cytosol] + H+ [cytosol] + Thiamin [cytosol]

13. Light_rxn_2
   3 ADP [cytosol] + 3 Phosphate [extracellular] + 14 H+ [extracellular] <=> 3 H2O [cytosol] + 3 ATP [cytosol] + 11 H+ [cytosol]

14. adenosine transport via diffusion (extracellular to periplasm)
   Adenosine [extracellular] <=> Adenosine [cytosol]

15. Nonpolar-Amino-Acid-Transporting Atpase, EC 3.6.3.22
   L-Proline [extracellular] + H2O [extracellular] + ATP [cytosol] => ADP [cytosol] + Phosphate [cytosol] + H+ [cytosol] + L-Proline [cytosol]

16. Abc-Type Manganese Permease Complex, EC 3.6.3.35, 3.A.1.15.-, 7.2.2.c
   Mn2+ [extracellular] + H2O [extracellular] + ATP [cytosol] <=> Mn2+ [cytosol] + ADP [cytosol] + Phosphate [cytosol] + H+ [cytosol]

17. ATP phosphohydrolase (polar-amino-acid-importing), EC 3.6.3.21
   H2O [extracellular] + ATP [cytosol] + L-Tyrosine [extracellular] => ADP [cytosol] + Phosphate [cytosol] + H+ [cytosol] + L-Tyrosine [cytosol]

18. Rxnbwi-115367.Ce
   Co2+ [extracellular] + H2O [extracellular] + ATP [cytosol] <=> ADP [cytosol] + Phosphate [cytosol] + H+ [cytosol] + Co2+ [cytosol]

19. Folate Transport Via Proton Simport
   Folate [extracellular] + H+ [extracellular] <=> H+ [cytosol] + Folate [cytosol]

20. Riboflavin Transport In Via Proton Symport
   H+ [extracellular] + Riboflavin [extracellular] <=> H+ [cytosol] + Riboflavin [cytosol]

21. Nonpolar-Amino-Acid-Transporting Atpase, EC 3.6.3.22
   H2O [extracellular] + ATP [cytosol] + L-Tryptophan [extracellular] => ADP [cytosol] + Phosphate [cytosol] + L-Tryptophan [cytosol] + H+ [cytosol]

22. Biotin ABC transporter
   BIOT [extracellular] + H2O [extracellular] + ATP [cytosol] => ADP [cytosol] + Phosphate [cytosol] + H+ [cytosol] + BIOT [cytosol]

23. Light_rxn_1
   2 NADPH [cytosol] + O2 [cytosol] + 14 H+ [cytosol] => 2 H2O [extracellular] + 2 NADP [cytosol] + 12 H+ [extracellular]

24. rxn11334
   H+ [extracellular] + Nicotinamide [extracellular] <=> H+ [cytosol] + Nicotinamide [cytosol]

25. Pyridoxine active transporter
   H2O [cytosol] + ATP [cytosol] + Pyridoxol [extracellular] => ADP [cytosol] + Phosphate [cytosol] + H+ [cytosol] + Pyridoxol [cytosol]

26. Phosphate Transport In/Out Via Three Na+ Symporter, EC 2.A.58.-.-
   Phosphate [extracellular] + 3 Na+ [extracellular] <=> Phosphate [cytosol] + 3 Na+ [cytosol]

27. Cotransport of L-alanine and H+
   2 L-Alanine [extracellular] + 2 H+ [extracellular] <=> 2 L-Alanine [cytosol] + 2 H+ [cytosol]

28. Aspartate:Na+ symporter
   L-Aspartate [extracellular] + Na+ [extracellular] <=> L-Aspartate [cytosol] + Na+ [cytosol]

29. Cotransport of L-glycine and H+
   2 Glycine [extracellular] + 2 H+ [extracellular] <=> 2 Glycine [cytosol] + 2 H+ [cytosol]

30. Cotransport of L-serine and H+
   2 L-Serine [extracellular] + 2 H+ [extracellular] <=> 2 L-Serine [cytosol] + 2 H+ [cytosol]

31. L-lysine transport via diffusion (extracellular to periplasm)
   L-Lysine [extracellular] <=> L-Lysine [cytosol]

32. L-threonine  via sodium symport (periplasm)
   L-Threonine [extracellular] + Na+ [extracellular] <=> L-Threonine [cytosol] + Na+ [cytosol]

33. Tetrathionate Reductase
   Ubiquinol-8 [extracellular] + Tetrathionate [extracellular] <=> Ubiquinone-8 [cytosol] + 2 H2S2O3 [cytosol]

34. Nitrite reductase (Ubiquinol-8)
   H+ [extracellular] + Nitrite [extracellular] + 3 Ubiquinol-8 [extracellular] => 2 H2O [cytosol] + NH3 [cytosol] + 3 Ubiquinone-8 [cytosol]

35. TRANS-RXN-122.cp
   L-Glutamate [extracellular] + 2 Na+ [extracellular] <=> L-Glutamate [cytosol] + 2 Na+ [cytosol]

36. D-Glucose Transport Via Pep:Pyr Pts
   D-Glucose [extracellular] + Phosphoenolpyruvate [cytosol] => Pyruvate [cytosol] + D-glucose-6-phosphate [cytosol]

37. sodium independent glutamine/arginine exchange
   L-Arginine [extracellular] + L-Glutamine [extracellular] <=> L-Arginine [cytosol] + L-Glutamine [cytosol]

38. cytidine transport in via sodium symport
   Cytidine [extracellular] + Na+ [extracellular] <=> Cytidine [cytosol] + Na+ [cytosol]

39. Asparagine/Na+ symporter
   L-Asparagine [extracellular] + Na+ [extracellular] <=> L-Asparagine [cytosol] + Na+ [cytosol]

40. Cotransport of L-histidine and H+
   2 H+ [extracellular] + 2 L-Histidine [extracellular] <=> 2 H+ [cytosol] + 2 L-Histidine [cytosol]

41. L-Isoleucine Transport In Via Sodium Symport
   L-Isoleucine [extracellular] + Na+ [extracellular] <=> L-Isoleucine [cytosol] + Na+ [cytosol]